superpathway of glucose and xylose degradation in an organism or community that the file does not name
Subsystem of output_orthofinder_from_LF82 (PaulineGHG/aucomana), a genome-scale metabolic model of an organism or community that the file does not name. It holds 7 reactions and 10 genes.

reaction | equation | compartment | EC | gene rule | PMID
enolase | 2-phospho-D-glycerate ⇌ H2O + phosphoenolpyruvate | cytosol | - | UTI89_C3148 | -
Pyruvate kinase II | H+ + phosphoenolpyruvate + ADP → pyruvate + ATP | cytosol | - | (UTI89_C2058) or (UTI89_C1868) | -
D-lactate dehydrogenase | (R)-lactate + NAD+ ⇌ pyruvate + NADH + H+ | cytosol | - | (UTI89_C2407) or (UTI89_C1623) | -
Transketolase 2 | D-erythrose 4-phosphate + D-xylulose 5-phosphate ⇌ β-D-fructofuranose 6-phosphate + D-glyceraldehyde 3-phosphate | cytosol | - | UTI89_C2789 | -
glyceraldehyde-3-phosphate dehydrogenase c | D-glyceraldehyde 3-phosphate + phosphate + NAD+ ⇌ H+ + 3-phospho-D-glyceroyl phosphate + NADH | cytosol | - | (UTI89_C1638) or (UTI89_C1975) | -
Phosphoglycerate kinase | 3-phospho-D-glycerate + ATP ⇌ 3-phospho-D-glyceroyl phosphate + ADP | cytosol | - | UTI89_C3309 | -
phosphoglycerate mutase gpmB | 2-phospho-D-glycerate ⇌ 3-phospho-D-glycerate | cytosol | - | UTI89_C5168 | -